2016_01_15_wt_biomass_reduction (marichards/methanococcus): Reactions with no subsystem
Organism: an organism or community that the file does not name
35 reactions and 27 genes.

reaction | equation | compartment | EC | gene rule | PMID
rxn00245[c0]: R-Tartrate hydro-lyase | Tartrate => H2O + Oxaloacetate | cytosol | 4.2.1.32, 4.2.1.81 | mmp1548 or mmp0130 | -
rxn00258[c0]: Malonyl-CoA:pyruvate carboxyltransferase | Acetyl-CoA + Oxaloacetate => Pyruvate + Malonyl-CoA | cytosol | 2.1.3.1 | - | -
rxn04675[c0]: isochorismate:2-oxoglutarate:cyclodienyltransferase(decarboxylating, | CO2 + Pyruvate + SHCHC => H+ + 2-Oxoglutarate + Isochorismate | cytosol | 2.5.1.64, 4.1.1.71, 4.1.3.- | - | -
rxn01999[c0]: dTDP-4-amino-4,6-dideoxy-D-glucose:2-oxoglutarate aminotransferase | 2-Oxoglutarate + dTDP-4-amino-4,6-dideoxy-D-glucose <=> L-Glutamate + dTDP-4-oxo-6-deoxy-D-glucose | cytosol | 2.6.1.33 | mmp0351 | -
rxn07741[c0]: LL-2,6-diaminoheptanedioate:2-Oxoglutarate aminotransferase | H+ + H2O + L-Glutamate + tetrahydrodipicolinate <=> 2-Oxoglutarate + LL-2,6-Diaminopimelate | cytosol | 4.2.1.- | mmp1527 | -
rxn05109[c0]: Citramalate_synthase | Acetyl-CoA + H2O + Pyruvate => H+ + CoA + Citramalate | cytosol | 2.3.3.-, 2.3.1.182 | mmp1018 | -
rxn02749[c0]: (R)-2-Methylmalate hydro-lyase | Citramalate <=> H2O + Citraconate | cytosol | 4.2.1.35 | mmp1149 | -
rxn02751[c0]: Isopropylmalate_isomerase | 2 H+ + H2O + Citraconate <=> H2 + D-erythro-3-Methylmalate | cytosol | - | mmp1480 | -
rxn00735[c0]: Methylmalate_dehydrogenase | NAD + H2 + D-erythro-3-Methylmalate <=> 2 H+ + CO2 + NADH + 2-Oxobutyrate | cytosol | 1.1.1.85 | mmp0539 | -
rxn08043[c0]: 2-aceto-2-hydroxybutanoate synthase | H+ + Pyruvate + 2-Oxobutyrate => CO2 + 2-Aceto-2-hydroxybutanoate | cytosol | 4.1.3.18 | mmp0650 or mmp0651 | -
rxn08764[c0]: ketol-acid reductoisomerase (2-Acetolactate) | H+ + NADPH + 2-Aceto-2-hydroxybutanoate <=> NADP + 2,3-Dihydroxy-3-methylvalerate | cytosol | 1.1.1.86 | mmp0654 | -
CODH: Carbon monoxide dehydrogenase | 3 H+ + CO2 + Reducedferredoxin <=> H2O + Oxidizedferredoxin + 0.5 H2 + CO | cytosol | - | mmp0979 and mmp0980 and mmp0981 and mmp0982 and mmp0983 and mmp0984 and mmp0985 | -
ACS: Acetyl-CoA synthase | CoA + 5-Methyl-H4MPT + 0.5 H2 + CO <=> H+ + Acetyl-CoA + H4MPT | cytosol | 6.2.1.1 | mmp0979 and mmp0980 and mmp0981 and mmp0982 and mmp0983 and mmp0984 and mmp0985 | -
rxn05744[c0]: b-ketoacyl synthetase (n-C14:0) | 17 H+ + Acetyl-CoA + 12 NADPH + 6 Malonyl-CoA => 6 CO2 + 7 CoA + 5 H2O + 12 NADP + Myristic acid | cytosol | 2.3.1.41 | - | -
rxn09433[c0]: fatty acid synthase (n-C16:0) | 3 H+ + 2 NADPH + Myristic acid + Malonyl-CoA => CO2 + CoA + H2O + 2 NADP + Palmitate | cytosol | 2.3.1.85 | - | -
rxn09429[c0]: fatty acid synthase (n-C18:0) | 3 H+ + 2 NADPH + Palmitate + Malonyl-CoA => CO2 + CoA + H2O + 2 NADP + ocdca | cytosol | 2.3.1.85 | - | -
rxn08019[c0]: acyl-[acyl-carrier-protein] synthetase  (n-C18:0) | H+ + ATP + ocdca + ACP => PPi + AMP + Octadecanoyl-ACP | cytosol | 6.2.1.20 | - | -
rxn10954[c0]: C180SN | 7 CO2 + 8 H2O + 16 NADP + 7 ACP + Octadecanoyl-ACP => 23 H+ + 16 NADPH + 7 Malonyl-acyl-carrierprotein- + Acetoacetyl-ACP | cytosol | - | - | -
rxn08766[c0]: beta-ketoacyl-ACP synthase (2) | CO2 + CoA + Acetoacetyl-ACP => H+ + Acetyl-CoA + Malonyl-acyl-carrierprotein- | cytosol | 2.3.1.180 | mmp1211 | -
rxn02430[c0]: Dihydromethanopterin reductase | H+ + NADPH + 7,8-Dihydromethanopterin <=> NADP + H4MPT | cytosol | 1.5.1.47 | - | -
rxn00249[c0]: (S)-Malate:NADP+ oxidoreductase | H+ + NADPH + Oxaloacetate => NADP + L-Malate | cytosol | 1.1.1.82 | mmp0645 | -
rxn01208[c0]: 2-Oxo-4-methyl-3-carboxypentanoate decarboxylation | H+ + 2-isopropyl-3-oxosuccinate => CO2 + 4MOP | cytosol | - | - | -
rxn13477[c0]: Hexaprenyl-pyrophosphate-synthase | 3 PPi + all-trans-Hexaprenyl diphosphate => 3 Isopentenyldiphosphate + Farnesyldiphosphate | cytosol | 2.5.1.83 | - | -
rxn02269[c0]: (S)-3-methyl-2-oxopentanoate:NAD+ 2-oxidoreductase | CoA + NAD + 3MOP => CO2 + NADH + 2-Methylbutyryl-CoA | cytosol | 1.2.1.25 | mmp1259 | -
rxn00119[c0]: ATP:nucleoside-phosphate phosphotransferase | ATP + UMP => ADP + UDP | cytosol | 2.7.4.4, 2.7.4.14, 2.7.4.22, 2.7.4.- | mmp0385 | -
rxn00833[c0]: 5'-Inosinate phosphoribohydrolase | ribose-5-phosphate + HYXN => H2O + IMP | cytosol | 3.2.2.12 | - | -
rxn08349[c0]: 2,3-diketo-5-methylthio-1-phosphopentane degradation reaction | 3 H2O + 2 NAD + 2,3-diketo5-methylthio-1-phosphopentane => 5 H+ + Phosphate + Formate + 2 NADH + 4-methylthio 2-oxobutyrate | cytosol | - | - | -
rxn05023[c0]: rxn05023 | H2O + 1,4-Dihydroxy-2-naphthoyl-CoA => H+ + CoA + 1-4-Dihydroxy-2-naphthoate | cytosol | 3.1.2.- | - | -
rxn05909[c0]: L-Serine hydro-lyase (adding homocysteine) | H2S + L-Serine => H2O + L-Cysteine | cytosol | 4.2.1.22 | - | -
Tfr: Thiol:fumarate reductase | Fumarate + CoM + HTP => Succinate + CoM-S-S-CoB | cytosol | - | mmp1277 and mmp1067 | -
FNO: F420:NADP oxidoreductase | NADP + Reduced coenzyme F420 <=> H+ + NADPH + Coenzyme F420 | cytosol | - | mmp1550 | -
rxn02377[c0]: UDP-N-acetyl-D-mannosamine:NAD+ 1-oxidoreductase | H2O + 2 NAD + UDP-N-acetyl-D-mannosamine <=> 3 H+ + 2 NADH + UDP-N-acetyl-D-mannosaminouronate | cytosol | 1.1.1.- | mmp0706 | -
rxn00149[c0]: Pyruvaldehyde:NAD+ oxidoreductase | H2O + NAD + 2-Oxopropanal => 2 H+ + NADH + Pyruvate | cytosol | 1.2.1.22, 1.2.1.23 | - | -
rxn00150[c0]: Pyruvaldehyde:NADP+ oxidoreductase | H2O + NADP + 2-Oxopropanal => 2 H+ + NADPH + Pyruvate | cytosol | 1.2.1.49 | - | -
rxn01217[c0]: dCMP aminohydrolase | H+ + H2O + dCMP => NH3 + dUMP | cytosol | 3.5.4.12 | mmp1426 | -

Genes: mmp1548, mmp0130, mmp0351, mmp1211, mmp1259, mmp0385, mmp1527, mmp1018, mmp1149, mmp1480, mmp0539, mmp0650, mmp0651, mmp0654, mmp0645, mmp1277, mmp1067, mmp0979, mmp0980, mmp0981, mmp0982, mmp0983, mmp0984, mmp0985, mmp1550, mmp0706, mmp1426